P3_C9 (Mvgnu/glyclact): Purine metabolism
Organism: an organism or community that the file does not name
5 reactions and 4 genes.
The model file names no subsystems; reactions are grouped by the subsystem or pathway that their identifiers have in BiGG, VMH, KEGG or MetaCyc, so a group may be only a fragment of its pathway.

1. DGTP:pyruvate 2-O-phosphotransferase, cytosol (AGPOP), EC 2.7.1.40
   DGDP + H+ + Phosphoenolpyruvate -> DGTP + Pyruvate  (cytosol)
   Genes: ANFKBPLA_00275
   Rhea 30791, 30792; KEGG R01858; MetaNetX MNXR95613

2. GDPDPKE
   ATP + GTP + 6 H+ -> AMP + PppGpp  (cytosol)
   Genes: ANFKBPLA_00723

3. PPGPPDPE
   H2O + PppGpp -> GTP + 7 H+ + Diphosphate  (cytosol)
   Genes: ANFKBPLA_00723

4. Ribosylpyrimidine nucleosidase (GNNUC), EC 3.2.2.1, 3.2.2.8
   Guanosine + H2O -> Guanine + D-Ribose  (cytosol)
   Genes: ANFKBPLA_01246
   Rhea 30771, 30772; KEGG R01677; MetaNetX MNXR100392

5. Nucleoside diphosphate kinase  ATPIDP (NDPK9), EC 2.7.4.6
   ATP + IDP <-> ADP + ITP  (cytosol)
   Genes: ANFKBPLA_01387
   Rhea 30347, 30348; KEGG R00722; MetaNetX MNXR101941

Genes: ANFKBPLA_00275, ANFKBPLA_00723, ANFKBPLA_01246, ANFKBPLA_01387